One subsystem of RA3 (SystemsBioinformatics/pub-data), a genome-scale metabolic model of Pseudomonas putida KT2440: 6 reactions and 10 genes.

1. alcophosphamide:NAD+ oxidoreductase, EC 1.1.1.1
   NADH + H+ + Aldophosphamide → NAD+ + Alcophosphamide  (system)
   Genes: PP_1616 or PP_3839 or PP_5210 or PP_4760 or PP_2988 or PP_2962 or PP_0072 or PP_2426

2. 2-phenyl-1,3-propanediol monocarbamate:NAD+ oxidoreductase, EC 1.1.1.1
   NAD+ + 2-Phenyl-1,3-propanediol monocarbamate → NADH + H+ + 3-Carbamoyl-2-phenylpropionaldehyde  (system)
   Genes: PP_1616 or PP_3839 or PP_5210 or PP_4760 or PP_2988 or PP_2962 or PP_0072 or PP_2426

3. 4-hydroxy-5-phenyltetrahydro-1,3-oxazin-2-one:NAD+ oxidoreductase, EC 1.1.1.1
   NAD+ + 4-Hydroxy-5-phenyltetrahydro-1,3-oxazin-2-one → NADH + H+ + 5-Phenyl-1,3-oxazinane-2,4-dione  (system)
   Genes: PP_1616 or PP_3839 or PP_5210 or PP_4760 or PP_2988 or PP_2962 or PP_0072 or PP_2426

4. Citalopram:oxygen oxidoreductase(deaminating)(flavin-containing), EC 1.4.3.4
   H2O + Oxygen + Citalopram → Hydrogen peroxide + Dimethylamine + Citalopram aldehyde  (system)
   Genes: PP_4983 or PP_4155

5. Demethylcitalopram:oxygen oxidoreductase(deaminating)(flavin-containing), EC 1.4.3.4
   H2O + Oxygen + Demethylcitalopram → Hydrogen peroxide + Methylamine + Citalopram aldehyde  (system)
   Genes: PP_4983 or PP_4155

6. didemethylcitalopram:oxygen oxidoreductase(deaminating)(flavin-containing), EC 1.4.3.4
   H2O + Oxygen + Didemethylcitalopram → Ammonia + Hydrogen peroxide + Citalopram aldehyde  (system)
   Genes: PP_4983 or PP_4155

Subsystem: Drug metabolism - cytochrome P450